Gut microbiome atlas model msp_0674: Nicotinate and nicotinamide metabolism
Organism: [Eubacterium] sp. 2789STDY5834909 (metagenomic species pangenome msp_0674)
17 reactions.
The model file names no subsystems; reactions are grouped by the subsystem or pathway that their identifiers have in BiGG, VMH, KEGG or MetaCyc, so a group may be only a fragment of its pathway.

- H2O + NAD -> AMP + Nicotinamide ribonucleotide in the cytosol. NAD+ phosphohydrolase (EC 3.6.1.22, 3.6.1.9), no gene assigned.
- ATP + Nicotinamide ribonucleotide <-> NAD + PPi in the cytosol. ATP:nicotinamide-nucleotide adenylyltransferase (EC 2.7.7.1, 2.7.7.18), no gene assigned.
- H2O + Nicotinamide ribonucleotide -> NH3 + Nicotinate ribonucleotide in the cytosol. Nicotinamide-D-ribonucleotide amidohydrolase (EC 3.5.1.42), no gene assigned.
- PPi + Nicotinate ribonucleotide <-> H+ + PRPP + Niacin in the cytosol. Nicotinate D-ribonucleotide:pyrophosphate phosphoribosyltransferase (EC 2.4.2.11), no gene assigned.
- CO2 + PPi + Nicotinate ribonucleotide <-> 2 H+ + PRPP + Quinolinate in the cytosol. Nicotinate-nucleotide:pyrophosphate phosphoribosyltransferase (EC 2.4.2.19), no gene assigned.
- Phosphate + Nicotinate D-ribonucleoside <-> Niacin + Ribose 1-phosphate in the cytosol. Nicotinate D-ribonucleoside:orthophosphate ribosyltransferase (EC 2.4.2.1), no gene assigned.
- Phosphate + N-Ribosylnicotinamide <-> Nicotinamide + Ribose 1-phosphate in the cytosol. N-Ribosylnicotinamide:orthophosphate ribosyltransferase (EC 2.4.2.1), no gene assigned.
- H2O + Nicotinamide -> NH3 + Niacin in the cytosol. Nicotinamide amidohydrolase (EC 3.5.1.19), no gene assigned.
- ATP + Nicotinate ribonucleotide <-> PPi + Deamido-NAD in the cytosol. ATP:nicotinamide-nucleotide adenylyltransferase (EC 2.7.7.1, 2.7.7.18), no gene assigned.
- H2O + ATP + L-Glutamine + Deamido-NAD -> NAD + PPi + AMP + L-Glutamate in the cytosol. Deamido-NAD+:L-glutamine amido-ligase (AMP-forming) (EC 6.3.5.1), no gene assigned.
- H2O + Deamido-NAD -> AMP + Nicotinate ribonucleotide in the cytosol. Deamino-NAD+ nucleotidohydrolase (EC 3.6.1.9, 3.6.1.22), no gene assigned.
- H2O + Nicotinate ribonucleotide -> Phosphate + H+ + Nicotinate D-ribonucleoside in the cytosol. Nicotinate D-ribonucleotide phosphohydrolase (EC 3.1.3.5), no gene assigned.
- H2O + Nicotinamide ribonucleotide -> Phosphate + H+ + N-Ribosylnicotinamide in the cytosol. Nicotinamide ribonucleotide phosphohydrolase (EC 3.1.3.5), no gene assigned.
- ATP + NAD -> NADP + ADP in the cytosol. ATP:NAD+ 2'-phosphotransferase (EC 2.7.1.23), no gene assigned.
- O2 + L-Aspartate -> H2O2 + H+ + Iminoaspartate in the cytosol. L-aspartate oxidase (EC 1.4.3.16), no gene assigned.
- Glycerone-phosphate + Iminoaspartate -> 2 H2O + Phosphate + H+ + Quinolinate in the cytosol. quinolinate synthase (EC 2.5.1.72), no gene assigned.
- H2O + Maleamate -> NH3 + Maleate in the cytosol. Pyrazinamidase (EC 3.5.1.-), no gene assigned.